# Oxidative phosphorylation - Bibersteinia trehalosi USDA-ARS-USMARC-192
KEGG pathway bto00190
Organism: Bibersteinia trehalosi USDA-ARS-USMARC-192 (Prokaryotes > Bacteria > other Gammaproteobacteria > Bibersteinia)
Genes are placed on KEGG's reference pathway by orthology. The organism may not use every step.
Class: Metabolism > Energy metabolism

[Reactions]
- Succinate + Quinone => Fumarate + Hydroquinone. Quinone + Succinate <=> Hydroquinone + Fumarate (R02164, EC 1.3.5.1). Catalysed by succinate dehydrogenase flavoprotein subunit: WQG_3450; succinate dehydrogenase iron-sulfur subunit: WQG_3440; succinate dehydrogenase subunit C: WQG_3430; succinate dehydrogenase subunit D: WQG_3420.

[Other genes on the map]
- WQG_8450: Cytochrome d ubiquinol oxidase subunit 1 [K00425; EC 7.1.1.7]
- WQG_8460: Cytochrome d ubiquinol oxidase subunit 2 [K00426; EC 7.1.1.7]
- WQG_160: ATP synthase subunit alpha [K02111; EC 7.1.2.2, 7.2.2.1]
- WQG_180: ATP synthase subunit beta [K02112; EC 7.1.2.2, 7.2.2.1]
- WQG_170: ATP synthase gamma chain [K02115]
- WQG_150: ATP synthase subunit delta [K02113]
- WQG_190: ATP synthase epsilon chain [K02114]
- WQG_120: F0F1-type ATP synthase, alpha subunit [K02108]
- WQG_140: ATP synthase subunit b [K02109]
- WQG_130: ATP synthase subunit c [K02110]
- WQG_21710: Inorganic pyrophosphatase [K01507; EC 3.6.1.1]

[Modules complete in this genome]
- Fumarate reductase, prokaryotes (M00150)
- F-type ATPase, prokaryotes and chloroplasts (M00157)
